# De Novo Triacylglycerol Biosynthesis TG(21:0/i-22:0/i-13:0) (SMP0035971, PW036873)

Organism: Homo sapiens
Category: Metabolic

## Summary
A triglyceride (TG, triacylglycerol, TAG, or triacylglyceride) is an ester derived from glycerol and three fatty acids. Triglycerides are the main constituents of body fat in humans and other animals, as well as vegetable fat. They are also present in the blood to enable the bidirectional transference of adipose fat and blood glucose from the liver, and are a major component of human skin oils. (Wikipedia) De novo biosynthesis of triglycerides is also known as the phosphatidic acid pathway, and it is mainly associated with the liver and adipose tissue. All membrane-localized enzymes are coloured dark green in the image. First, dihydroxyacetone phosphate (or glycerone phosphate) from glycolysis is used by the cytosolic enzyme glycerol-3-phosphate dehydrogenase [NAD(+)] to synthesize sn-glycerol 3-phosphate. Second, the mitochondrial outer membrane enzyme glycerol-3-phosphate acyltransferase esterifies an acyl-group to the sn-1 position of sn-glycerol 3-phosphate to form 1-acyl-sn-glycerol 3-phosphate (lysophosphatidic acid or LPA). The next three steps are localized to the endoplasmic reticulum membrane. The enzyme 1-acyl-sn-glycerol-3-phosphate acyltransferase converts LPA into phosphatidic acid (1,2-diacyl-sn-glycerol 3-phosphate) by esterifying an acyl-group to the sn-2 position of the glycerol backbone. Next, magnesium-dependent phosphatidate phosphatase catalyzes the conversion of phosphatidic acid into diacylglycerol. Last, the enzyme diacylglycerol O-acyltransferase synthesizes triacylglycerol from diacylglycerol and a fatty acyl-CoA.

## Proteins
Glycerol-3-phosphate acyltransferase 1, mitochondrial (GPAM, Q9HCL2); Glycerol-3-phosphate dehydrogenase [NAD(+)], cytoplasmic (GPD1, P21695); 1-acyl-sn-glycerol-3-phosphate acyltransferase alpha (AGPAT1, Q99943); Diacylglycerol O-acyltransferase 1 (DGAT1, O75907); Phosphatidate phosphatase LPIN1 (LPIN1, Q14693)

## Metabolites
Coenzyme A; DG(21:0/i-22:0/0:0); Dihydroxyacetone phosphate; Glycerol 3-phosphate; Heneicosanoyl-CoA; Hydrogen Ion; Isodocosanoyl-CoA; Isotridecanoyl-CoA; LPA(21:0/0:0); NAD; NADH; PA(21:0/i-22:0); Phosphate; TG(21:0/i-22:0/i-13:0); Water

## Reactions and transport
1. NADH + Dihydroxyacetone phosphate + Hydrogen Ion => NAD + Glycerol 3-phosphate; catalyst: Glycerol-3-phosphate dehydrogenase [NAD(+)], cytoplasmic (GPD1)
2. Heneicosanoyl-CoA + Glycerol 3-phosphate => Coenzyme A + LPA(21:0/0:0); catalyst: Glycerol-3-phosphate acyltransferase 1, mitochondrial (GPAM)
3. LPA(21:0/0:0) + Isodocosanoyl-CoA => Coenzyme A + PA(21:0/i-22:0); catalyst: 1-acyl-sn-glycerol-3-phosphate acyltransferase alpha (AGPAT1)
4. Water + PA(21:0/i-22:0) => DG(21:0/i-22:0/0:0) + Phosphate; catalyst: Phosphatidate phosphatase LPIN1 (LPIN1)
5. DG(21:0/i-22:0/0:0) + Isotridecanoyl-CoA => Coenzyme A + TG(21:0/i-22:0/i-13:0); catalyst: Diacylglycerol O-acyltransferase 1 (DGAT1)

## Linked pathways
Glycolysis via Dihydroxyacetone phosphate

## References
PMID 18238778, PMID 21873652, PMID 16214399, PMID 8944226, PMID 24549054, PMID 7772607, PMID 14702039, PMID 17974005